fmt.metaG.01044A.bin.149.KEGGprot.extended (emmamglass/reconstructor): Pentose and glucuronate interconversions
Organism: an organism or community that the file does not name
18 reactions and 29 genes.
The model file names no subsystems; reactions are grouped by the subsystem or pathway that their identifiers have in BiGG, VMH, KEGG or MetaCyc, so a group may be only a fragment of its pathway.
Gene identifiers with a prefix, such as rgn:RGna_04555, appear to be sequence matches in KEGG and can belong to other species.

reaction | equation | compartment | EC | gene rule | PMID
rxn03885_c: D-mannonate hydro-lyase | D-Mannonate => 2-keto-3-deoxygluconate + H2O | cytosol | 4.2.1.8 | rgn:RGna_04555 or csh:Closa_0406 | -
rxn01124_c: 2-Dehydro-3-deoxy-D-gluconate:NAD+ 5-oxidoreductase | NAD + 2-keto-3-deoxygluconate <=> 2,5-Diketo-3-deoxy-D-gluconate + NADH + H+ | cytosol | 1.1.1.125, 1.1.1.127 | gfe:Gferi_22335 | -
rxn37675_c: 2,3-cis-polyol(DPN) dehydrogenase (C3-5) | Xylitol + NAD <=> D-Lyxulose + NADH + H+ | cytosol | 1.1.1.9 | acel:acsn021_21710 or bhan:CGC63_10920 or fpr:FP2_13950 or rob:CK5_18610 or cmiu:B1H56_01535 or cld:CLSPO_c20680 | -
rxn32122_c: Xylulokinase | ATP + D-Lyxulose <=> ADP + H+ + D-Xylulose5-phosphate | cytosol | 2.7.1.17 | rob:CK5_18600 or rob:CK5_12810 or rob:CK5_32710 or bpro:PMF13cell1_00597 or abao:BEQ56_00875 | -
rxn04082_c: L-ribulose-5-phosphate 4-epimerase | L-ribulose-5-phosphate <=> D-Xylulose5-phosphate | cytosol | 5.1.3.4 | rob:CK5_33080 or rob:CK5_09690 | -
rxn15277_c: D-Lyxose aldose-ketose-isomerase | D-Lyxulose <=> alpha-D-Lyxose | cytosol | 5.3.1.15 | bprs:CK3_03130 | -
rxn00196_c: 2,5-dioxopentanoate:NADP+ 5-oxidoreductase | 2,5-Dioxopentanoate + H2O + NADP <=> NADPH + 2-Oxoglutarate + 2 H+ | cytosol | 1.2.1.26, 1.2.1.3 | rob:CK5_25220 or rum:CK1_37570 | -
rxn15245_c: L-Arabinose aldose-ketose-isomerase | alpha-L-Arabinose <=> L-Ribulose | cytosol | 5.3.1.4 | rob:CK5_18720 or rob:CK5_33060 | -
rxn01763_c: ATP:L-ribulose 5-phosphotransferase | ATP + L-Ribulose <=> L-ribulose-5-phosphate + ADP + H+ | cytosol | 2.7.1.16 | rob:CK5_12750 | -
rxn33862_c: Ribulose Phosphate 3 Epimerase | L-ribulose-5-phosphate <=> L-Xylulose 5-phosphate | cytosol | 5.-.-.-, 5.1.3.1, 5.1.3.22 | rgn:RGna_07615 | -
rxn01389_c: ATP:L-xylulose 5-phosphotransferase | L-Lyxulose + ATP <=> L-Xylulose 5-phosphate + ADP + H+ | cytosol | 2.7.1.53 | csci:HDCHBGLK_00410 | -
rxn01306_c: 2-Dehydro-3-Deoxy-D-Pentonate Glycolaldehyde-Lyase (Pyruvate-Forming) | 2-Dehydro-3-deoxy-D-xylonate <=> Pyruvate + Glycolaldehyde | cytosol | 4.1.2.28 | ant:Arnit_0013 | -
rxn01308_c: L-Xylulose 1-Phosphate Glycolaldehyde-Lyase (Glycerone-Phosphate-Forming) | L-Xylulose 1-phosphate <=> Glycolaldehyde + Glycerone-phosphate | cytosol | 4.1.2.19 | rob:CK5_13730 | -
rxn15219_c: ATP:D-ribulose 5-phosphotransferase | alpha-D-Ribulose + ATP <=> ADP + H+ + D-Ribulose5-phosphate | cytosol | 2.7.1.16 | rob:CK5_12750 | -
rxn01390_c: Atp:L-Xylulose 1-Phosphotransferase | L-Lyxulose + ATP <=> ADP + H+ + L-Xylulose 1-phosphate | cytosol | 2.7.1.5 | rob:CK5_18710 | -
rxn32560_c: Glucuronate reductase | Gulonate + NADP <=> Glucuronate + NADPH + H+ | cytosol | 1.1.1.19 | rob:CK5_18630 | -
rxn03042_c: 4-(4-Deoxy-Alpha-D-Galact-4-Enuronosyl)-D-Galacturonate Lyase | 4-(4-Deoxy-alpha-D-gluc-4-enuronosyl)-D-galacturonate => 2 5-Dehydro-4-deoxy-D-glucuronate | cytosol | 4.2.2.6 | lacy:A4V08_24035 | -
rxn04930_c: ATP:3-dehydro-L-gulonate 6-phosphotransferase | 3-Dehydro-L-gulonate + ATP <=> 3-keto-L-gulonate-6-phosphate + ADP + H+ | cytosol | 2.7.1.53 | csci:HDCHBGLK_00410 | -